A KEGG organism pathway
Organism: Pseudomonas tritici (Prokaryotes > Bacteria > other Gammaproteobacteria > Pseudomonas) (part 6 of 10)
Projected from a reference pathway through KEGG orthologs, so not all of it need apply to this organism.

## Reaction sequence 86 (genes listed for only part of it)
4) D-Glycerate <=> 2-Phospho-D-glycerate. D-Glycerate + ATP <=> 2-Phospho-D-glycerate + ADP (R08572, EC 2.7.1.165). Catalysed by glycerate 2-kinase: HU722_0015375; glycerate 2-kinase: HU722_0009855.
5) 2-Phospho-D-glycerate <=> Phosphoenolpyruvate. Reaction R00658 (eno), as in step 2 of reaction sequence 19.
6) Phosphoenolpyruvate <=> Oxaloacetate. Reaction R00345 (ppc), as in step 3 of reaction sequence 79.
7) Oxaloacetate <=> (S)-Malate. Reaction R00342. No gene is listed for this step.
8) (S)-Malate <=> L-Malyl-CoA. Reaction R01256. No gene is listed for this step.
9) L-Malyl-CoA <=> Glyoxylate. Reaction R00473. No gene is listed for this step.
10) Glyoxylate <=> Glycine. Reaction R00588. No gene is listed for this step.

## Reaction sequence 87 (genes listed for only part of it)
1) Acetyl-CoA + Oxaloacetate <=> Citrate. Reaction R00351 (gltA, prpC), as in step 1 of reaction sequence 3.
2) Citrate <=> cis-Aconitate. Reaction R01325 (acnA, acnB), as in step 2 of reaction sequence 3.
3) cis-Aconitate <=> Isocitrate. Reaction R01900 (acnA, acnB), as in step 2 of reaction sequence 3.
4) Isocitrate <=> Glyoxylate. Isocitrate <=> Succinate + Glyoxylate (R00479, EC 4.1.3.1). Catalysed by isocitrate/methylisocitrate lyase: aceA.
5) Acetyl-CoA + Glyoxylate <=> (S)-Malate. (S)-Malate + CoA <=> Acetyl-CoA + H2O + Glyoxylate (R00472, EC 2.3.3.9). Catalysed by malate synthase: HU722_0027130.
6) (S)-Malate <=> Oxaloacetate. Reaction R00342. No gene is listed for this step.

## Reaction sequence 88 (genes listed for only part of it)
1) Xanthine <=> Urate. Reaction R02103 (HU722_0025675, HU722_0025680, xdhA, xdhB, HU722_0025685), as in step 7 of reaction sequence 31.
2) Urate <=> 5-Hydroxyisourate. Reaction R02106 or R09514. No gene is listed for this step.
3) 5-Hydroxyisourate <=> 5-Hydroxy-2-oxo-4-ureido-2,5-dihydro-1H-imidazole-5-carboxylate. 5-Hydroxyisourate + H2O <=> 5-Hydroxy-2-oxo-4-ureido-2,5-dihydro-1H-imidazole-5-carboxylate (R06601, EC 3.5.2.17). Catalysed by 5-hydroxyisourate hydrolase: uraH (HU722_0002030), uraH (HU722_0020470).
4) 5-Hydroxy-2-oxo-4-ureido-2,5-dihydro-1H-imidazole-5-carboxylate <=> (S)-Allantoin. 5-Hydroxy-2-oxo-4-ureido-2,5-dihydro-1H-imidazole-5-carboxylate <=> (S)-Allantoin + CO2 (R06604, EC 4.1.1.97). Catalysed by 2-oxo-4-hydroxy-4-carboxy-5-ureidoimidazoline decarboxylase: uraD (HU722_0020480).
5) (S)-Allantoin <=> Allantoate. (S)-Allantoin + H2O <=> Allantoate (R02425, EC 3.5.2.5). Catalysed by allantoinase: puuE (HU722_0020475).
6) Allantoate <=> Urea. Allantoate + H2O <=> (S)-Ureidoglycolate + Urea (R02422, EC 3.5.3.4). Catalysed by allantoicase: alc (HU722_0020485).

## Reaction sequence 89 (genes listed for only part of it)
1) UDP-glucose <=> UDP-glucuronate. UDP-glucose + H2O + 2 NAD+ <=> UDP-glucuronate + 2 NADH + 2 H+ (R00286, EC 1.1.1.22). Catalysed by UDPglucose 6-dehydrogenase: HU722_0015235.
2) UDP-glucuronate <=> UDP-L-Ara4O. UDP-glucuronate + NAD+ <=> UDP-L-Ara4O + CO2 + NADH + H+ (R07658, EC 1.1.1.305). Catalysed by UDP-4-amino-4-deoxy-L-arabinose formyltransferase / UDP-glucuronic acid dehydrogenase (UDP-4-keto-hexauronic acid decarboxylating): arnA (HU722_0015210).
3) UDP-L-Ara4O <=> UDP-L-Ara4N. Reaction R07659. No gene is listed for this step.
4) UDP-L-Ara4N <=> UDP-L-Ara4FN. 10-Formyltetrahydrofolate + UDP-L-Ara4N <=> Tetrahydrofolate + UDP-L-Ara4FN (R07660, EC 2.1.2.13). Catalysed by UDP-4-amino-4-deoxy-L-arabinose formyltransferase / UDP-glucuronic acid dehydrogenase (UDP-4-keto-hexauronic acid decarboxylating): arnA.
5) UDP-L-Ara4FN <=> Undecaprenyl phosphate alpha-L-Ara4FN. UDP-L-Ara4FN + di-trans,poly-cis-Undecaprenyl phosphate <=> Undecaprenyl phosphate alpha-L-Ara4FN + UDP (R07661, EC 2.4.2.53). Catalysed by undecaprenyl-phosphate 4-deoxy-4-formamido-L-arabinose transferase: arnC (HU722_0015205).
6) Undecaprenyl phosphate alpha-L-Ara4FN <=> Undecaprenyl phosphate alpha-L-Ara4N. Undecaprenyl phosphate alpha-L-Ara4FN + H2O <=> Undecaprenyl phosphate alpha-L-Ara4N + Formate (R07662, EC 3.5.1.-). Catalysed by undecaprenyl phosphate-alpha-L-ara4FN deformylase: HU722_0015215.

## Reaction sequence 90 (genes listed for only part of it)
1) D-Glucose 1-phosphate <=> ADP-glucose. Reaction R00948. No gene is listed for this step.
2) ADP-glucose <=> Amylose. ADP-glucose + Amylose <=> ADP + Amylose (R02421, EC 2.4.1.21). Catalysed by starch synthase: glgA (HU722_0015945).
3) Amylose <=> Starch (R02110, EC 2.4.1.18). Catalysed by 1,4-alpha-glucan branching enzyme: glgB (HU722_0013660).
4) Starch <=> Maltodextrin. Starch + n H2O <=> (n+1) Maltodextrin (R11261, EC 3.2.1.68). Catalysed by isoamylase: glgX (HU722_0015970).
5) Maltodextrin <=> 1-alpha-D-[(1->4)-alpha-D-Glucosyl](n-1)-alpha-D-glucopyranoside (R01824, EC 5.4.99.15). Catalysed by (1->4)-alpha-D-glucan 1-alpha-D-glucosylmutase: HU722_0015960.
6) 1-alpha-D-[(1->4)-alpha-D-Glucosyl](n-1)-alpha-D-glucopyranoside <=> alpha,alpha-Trehalose. 1-alpha-D-[(1->4)-alpha-D-Glucosyl](n-1)-alpha-D-glucopyranoside + H2O <=> alpha,alpha-Trehalose + Maltodextrin (R11256, EC 3.2.1.141). Catalysed by maltooligosyltrehalose trehalohydrolase: treZ (HU722_0015950).

## Reaction sequence 91 (genes listed for only part of it)
1) L-Aspartate <=> 4-Phospho-L-aspartate. Reaction R00480 (HU722_0022660), as in step 1 of reaction sequence 9.
2) 4-Phospho-L-aspartate <=> L-Aspartate 4-semialdehyde. Reaction R02291 (asd), as in step 2 of reaction sequence 9.
3) L-Aspartate 4-semialdehyde <=> L-2,4-Diaminobutanoate. L-Glutamate + L-Aspartate 4-semialdehyde <=> 2-Oxoglutarate + L-2,4-Diaminobutanoate (R06977, EC 2.6.1.76). Catalysed by diaminobutyrate-2-oxoglutarate transaminase: HU722_0020565.
4) L-2,4-Diaminobutanoate <=> N(gamma)-Acetyldiaminobutyrate. Reaction R06978. No gene is listed for this step.
5) N(gamma)-Acetyldiaminobutyrate <=> Ectoine. N(gamma)-Acetyldiaminobutyrate <=> H2O + Ectoine (R06979, EC 4.2.1.108). Catalysed by L-ectoine synthase: HU722_0016485.

## Reaction sequence 92 (genes listed for only part of it)
1) Sedoheptulose 7-phosphate <=> D-glycero-beta-D-manno-Heptose 7-phosphate (R05645, EC 5.3.1.28). Catalysed by D-sedoheptulose 7-phosphate isomerase: HU722_0005875.
2) D-glycero-beta-D-manno-Heptose 7-phosphate <=> D-glycero-beta-D-manno-Heptose 1,7-bisphosphate. ATP + D-glycero-beta-D-manno-Heptose 7-phosphate <=> ADP + D-glycero-beta-D-manno-Heptose 1,7-bisphosphate (R05646, EC 2.7.1.167). Catalysed by D-beta-D-heptose 7-phosphate kinase / D-beta-D-heptose 1-phosphate adenosyltransferase: hldE (HU722_0003330).
3) D-glycero-beta-D-manno-Heptose 1,7-bisphosphate <=> D-glycero-beta-D-manno-Heptose 1-phosphate. D-glycero-beta-D-manno-Heptose 1,7-bisphosphate + H2O <=> D-glycero-beta-D-manno-Heptose 1-phosphate + Orthophosphate (R05647, EC 3.1.3.82). Catalysed by D-glycero-D-manno-heptose 1,7-bisphosphate phosphatase: gmhB (HU722_0001055).
4) D-glycero-beta-D-manno-Heptose 1-phosphate <=> ADP-D-glycero-beta-D-manno-heptose. ATP + D-glycero-beta-D-manno-Heptose 1-phosphate <=> Diphosphate + ADP-D-glycero-beta-D-manno-heptose (R05644, EC 2.7.7.70). Catalysed by D-beta-D-heptose 7-phosphate kinase / D-beta-D-heptose 1-phosphate adenosyltransferase: hldE.
5) ADP-D-glycero-beta-D-manno-heptose <=> ADP-L-glycero-beta-D-manno-heptose. Reaction R05176. No gene is listed for this step.

## Reaction sequence 93 (genes listed for only part of it)
1) L-Valine <=> 3-Methyl-2-oxobutanoic acid. Reaction R01214 (HU722_0011035), as in step 5 of reaction sequence 7.
2) 3-Methyl-2-oxobutanoic acid <=> 2-Dehydropantoate. 5,10-Methylenetetrahydrofolate + 3-Methyl-2-oxobutanoic acid + H2O <=> Tetrahydrofolate + 2-Dehydropantoate (R01226, EC 2.1.2.11). Catalysed by 3-methyl-2-oxobutanoate hydroxymethyltransferase: panB (HU722_0019895), panB (HU722_0024990).
3) 2-Dehydropantoate <=> (R)-Pantoate. (R)-Pantoate + NADP+ <=> 2-Dehydropantoate + NADPH + H+ (R02472, EC 1.1.1.169). Catalysed by 2-dehydropantoate 2-reductase: HU722_0009485, HU722_0023510.
4) New starting compound: L-Aspartate <=> beta-Alanine. Reaction R00489. No gene is listed for this step.
5) (R)-Pantoate + beta-Alanine <=> Pantothenate. ATP + (R)-Pantoate + beta-Alanine <=> AMP + Diphosphate + Pantothenate (R02473, EC 6.3.2.1). Catalysed by pantoate--beta-alanine ligase: panC (HU722_0024995).

## Reaction sequence 94 (genes listed for only part of it)
1) L-Glutamate <=> 4-Aminobutanoate. Reaction R00261. No gene is listed for this step.
2) 4-Aminobutanoate <=> Succinate semialdehyde. 4-Aminobutanoate + 2-Oxoglutarate <=> Succinate semialdehyde + L-Glutamate (R01648, EC 2.6.1.19). Catalysed by 4-aminobutyrate aminotransferase / (S)-3-amino-2-methylpropionate transaminase / 5-aminovalerate transaminase: HU722_0006805, gabT; 5-aminovalerate/4-aminobutyrate aminotransferase: gabT.
3) Succinate semialdehyde <=> Succinate. Succinate semialdehyde + NAD+ + H2O <=> Succinate + NADH + H+ (R00713, EC 1.2.1.16, 1.2.1.24). Catalysed by succinate-semialdehyde dehydrogenase / glutarate-semialdehyde dehydrogenase: gabD, HU722_0018930; succinate-semialdehyde dehydrogenase: HU722_0019545. Alternatively: Succinate semialdehyde + NADP+ + H2O <=> Succinate + NADPH + H+ (R00714, EC 1.2.1.16, 1.2.1.79). Catalysed by succinate-semialdehyde dehydrogenase / glutarate-semialdehyde dehydrogenase: gabD, HU722_0018930; succinate-semialdehyde dehydrogenase: HU722_0019545.

## Reaction sequence 95 (genes listed for only part of it)
1) Tetrahydrofolate <=> 5,10-Methylenetetrahydrofolate. Reaction R00945 (HU722_0019685, HU722_0019715, HU722_0025585, HU722_0027255), as in step 4 of reaction sequence 24.
2) 5,10-Methylenetetrahydrofolate <=> 5,10-Methenyltetrahydrofolate. 5,10-Methylenetetrahydrofolate + NADP+ <=> 5,10-Methenyltetrahydrofolate + NADPH (R01220, EC 1.5.1.5). Catalysed by methylenetetrahydrofolate dehydrogenase (NADP+) / methenyltetrahydrofolate cyclohydrolase: folD (HU722_0011505), folD (HU722_0011545), folD (HU722_0018525).
3) 5,10-Methenyltetrahydrofolate <=> 10-Formyltetrahydrofolate. 5,10-Methenyltetrahydrofolate + H2O <=> 10-Formyltetrahydrofolate + H+ (R01655, EC 3.5.4.9). Catalysed by methylenetetrahydrofolate dehydrogenase (NADP+) / methenyltetrahydrofolate cyclohydrolase: folD.
4) 10-Formyltetrahydrofolate <=> Tetrahydrofolate. Reaction R00943. No gene is listed for this step.

## Reaction sequence 96 (genes listed for only part of it)
1) Pyruvate <=> (R)-2-Methylmalate. Reaction R07399. No gene is listed for this step.
2) (R)-2-Methylmalate <=> 2-Methylmaleate. (R)-2-Methylmalate <=> 2-Methylmaleate + H2O (R03896, EC 4.2.1.35). Catalysed by 3-isopropylmalate/(R)-2-methylmalate dehydratase large subunit: leuC; 3-isopropylmalate/(R)-2-methylmalate dehydratase small subunit: leuD.
3) 2-Methylmaleate <=> D-erythro-3-Methylmalate. 2-Methylmaleate + H2O <=> D-erythro-3-Methylmalate (R03898, EC 4.2.1.35). Catalysed by 3-isopropylmalate/(R)-2-methylmalate dehydratase large subunit: leuC; 3-isopropylmalate/(R)-2-methylmalate dehydratase small subunit: leuD.
4) D-erythro-3-Methylmalate <=> 2-Oxobutanoate. 2-Oxobutanoate + CO2 + NADH + H+ <=> D-erythro-3-Methylmalate + NAD+ (R00994, EC 1.1.1.85). Catalysed by 3-isopropylmalate dehydrogenase: leuB.

## Reaction sequence 97 (genes listed for only part of it)
1) 5-(2-Hydroxyethyl)-4-methylthiazole <=> 4-Methyl-5-(2-phosphooxyethyl)thiazole. Reaction R04448. No gene is listed for this step.
2) New starting compound: 4-Amino-5-hydroxymethyl-2-methylpyrimidine <=> 4-Amino-2-methyl-5-(phosphooxymethyl)pyrimidine. ATP + 4-Amino-5-hydroxymethyl-2-methylpyrimidine <=> ADP + 4-Amino-2-methyl-5-(phosphooxymethyl)pyrimidine (R03471, EC 2.7.1.49). Catalysed by hydroxymethylpyrimidine/phosphomethylpyrimidine kinase: HU722_0025910.
3) 4-Amino-2-methyl-5-(phosphooxymethyl)pyrimidine <=> 4-Amino-5-hydroxymethyl-2-methylpyrimidine diphosphate. Reaction R04509 (HU722_0025910), as in step 7 of reaction sequence 82.
4) 4-Amino-5-hydroxymethyl-2-methylpyrimidine diphosphate + 4-Methyl-5-(2-phosphooxyethyl)thiazole <=> Thiamin monophosphate. 4-Amino-5-hydroxymethyl-2-methylpyrimidine diphosphate + 4-Methyl-5-(2-phosphooxyethyl)thiazole <=> Diphosphate + Thiamin monophosphate (R03223, EC 2.5.1.3). Catalysed by thiamine-phosphate pyrophosphorylase: thiE.

## Reaction sequence 98 (genes listed for only part of it)
1) Triacylglycerol <=> 1,2-Diacyl-sn-glycerol. Triacylglycerol + H2O <=> 1,2-Diacyl-sn-glycerol + Fatty acid (R02250, EC 3.1.1.3). Catalysed by triacylglycerol lipase: HU722_0003775.
2) 1,2-Diacyl-sn-glycerol <=> 1-Acylglycerol. 1,2-Diacyl-sn-glycerol + H2O <=> 1-Acylglycerol + Fatty acid (R02687, EC 3.1.1.3). Catalysed by triacylglycerol lipase: HU722_0003775.
3) 1-Acylglycerol <=> Glycerol. Reaction R01351. No gene is listed for this step.

## Reaction sequence 99 (genes listed for only part of it)
1) D-Galactose <=> alpha-D-Galactose (R10619, EC 5.1.3.3). Catalysed by aldose 1-epimerase: HU722_0010945, HU722_0011940.
2) alpha-D-Galactose <=> alpha-D-Galactose 1-phosphate. Reaction R01092. No gene is listed for this step.
3) alpha-D-Galactose 1-phosphate + UDP-glucose <=> UDP-alpha-D-galactose + D-Glucose 1-phosphate. Reaction R00955. No gene is listed for this step.
4) UDP-alpha-D-galactose <=> UDP-glucose. UDP-glucose <=> UDP-alpha-D-galactose (R00291, EC 5.1.3.2). Catalysed by UDP-glucose 4-epimerase: HU722_0002415, HU722_0003335.

## Reaction sequence 100
1) Starch <=> D-Glucose 1-phosphate. Starch + Orthophosphate <=> Amylose + D-Glucose 1-phosphate (R02111, EC 2.4.1.1). Catalysed by glycogen phosphorylase: HU722_0002665; 4-alpha-glucanotransferase: malQ (HU722_0015955).
2) D-Glucose 1-phosphate <=> D-Glucose 6-phosphate (R08639, EC 5.4.2.2). Catalysed by phosphoglucomutase: pgm; phosphomannomutase / phosphoglucomutase: HU722_0000120.

## Reaction sequence 101 (genes listed for only part of it)
1) Sedoheptulose 7-phosphate <=> D-glycero-alpha-D-manno-Heptose 7-phosphate (R09769, EC 5.3.1.28). Catalysed by D-sedoheptulose 7-phosphate isomerase: HU722_0005875.
2) D-glycero-alpha-D-manno-Heptose 7-phosphate <=> D-glycero-alpha-D-manno-Heptose 1,7-bisphosphate. Reaction R09770. No gene is listed for this step.
3) D-glycero-alpha-D-manno-Heptose 1,7-bisphosphate <=> D-glycero-alpha-D-manno-Heptose 1-phosphate. D-glycero-alpha-D-manno-Heptose 1,7-bisphosphate + H2O <=> D-glycero-alpha-D-manno-Heptose 1-phosphate + Orthophosphate (R09771, EC 3.1.3.83). Catalysed by D-glycero-D-manno-heptose 1,7-bisphosphate phosphatase: gmhB.
4) D-glycero-alpha-D-manno-Heptose 1-phosphate <=> GDP-D-glycero-alpha-D-manno-heptose. Reaction R09772. No gene is listed for this step.

## Further reactions
* 3-Hydroxypropionyl-CoA <=> Propenoyl-CoA. 3-Hydroxypropionyl-CoA <=> Propenoyl-CoA + H2O (R03045, EC 4.2.1.17). Catalysed by enoyl-CoA hydratase: HU722_0015265; 3-hydroxyacyl-CoA dehydrogenase / enoyl-CoA hydratase / 3-hydroxybutyryl-CoA epimerase: HU722_0022230; 3-hydroxyacyl-CoA dehydrogenase / enoyl-CoA hydratase / 3-hydroxybutyryl-CoA epimerase / enoyl-CoA isomerase: fadB.
* 2-Hydroxymuconate semialdehyde <=> 2-Hydroxymuconate. 2-Hydroxymuconate semialdehyde + NAD+ + H2O <=> 2-Hydroxymuconate + NADH + H+ (R02762, EC 1.2.1.85). Catalysed by aminomuconate-semialdehyde/2-hydroxymuconate-6-semialdehyde dehydrogenase: HU722_0014995.
* gamma-Oxalocrotonate <=> 2-Hydroxy-2,4-pentadienoate. gamma-Oxalocrotonate <=> 2-Hydroxy-2,4-pentadienoate + CO2 (R02602, EC 4.1.1.77). Catalysed by 2-oxo-3-hexenedioate decarboxylase: HU722_0015015.
* 2-Hydroxy-2,4-pentadienoate <=> 4-Hydroxy-2-oxopentanoate. 2-Hydroxy-2,4-pentadienoate + H2O <=> 4-Hydroxy-2-oxopentanoate (R02601, EC 4.2.1.80). Catalysed by 2-keto-4-pentenoate hydratase: HU722_0015000.
* 4-Hydroxy-2-oxopentanoate <=> Pyruvate + Acetaldehyde. Acetaldehyde + Pyruvate <=> 4-Hydroxy-2-oxopentanoate (R00750, EC 4.1.3.39). Catalysed by 4-hydroxy 2-oxovalerate aldolase: dmpG (HU722_0015010).
* Acetaldehyde <=> Acetyl-CoA. Acetaldehyde + CoA + NAD+ <=> Acetyl-CoA + NADH + H+ (R00228, EC 1.2.1.10). Catalysed by acetaldehyde dehydrogenase: HU722_0015005.
* 2-Hydroxy-5-methyl-cis,cis-muconic semialdehyde <=> 2-Hydroxy-5-methyl-cis,cis-muconate. 2-Hydroxy-5-methyl-cis,cis-muconic semialdehyde + NAD+ + H2O <=> 2-Hydroxy-5-methyl-cis,cis-muconate + NADH + H+ (R05353, EC 1.2.1.85). Catalysed by aminomuconate-semialdehyde/2-hydroxymuconate-6-semialdehyde dehydrogenase: HU722_0014995.
* 2-Oxo-5-methyl-cis-muconate <=> 2-Hydroxy-cis-hex-2,4-dienoate. 2-Oxo-5-methyl-cis-muconate <=> 2-Hydroxy-cis-hex-2,4-dienoate + CO2 (R05374, EC 4.1.1.77). Catalysed by 2-oxo-3-hexenedioate decarboxylase: HU722_0015015.
* 3-Oxo-OPC8-CoA <=> OPC6-CoA. OPC6-CoA + Acetyl-CoA <=> CoA + 3-Oxo-OPC8-CoA (R07891, EC 2.3.1.16). Catalysed by acetyl-CoA acyltransferase: fadA, HU722_0020125.
* 3-Oxo-OPC6-CoA <=> OPC4-CoA. OPC4-CoA + Acetyl-CoA <=> CoA + 3-Oxo-OPC6-CoA (R07895, EC 2.3.1.16). Catalysed by acetyl-CoA acyltransferase: fadA, HU722_0020125.
* 3-Oxo-OPC4-CoA <=> (+)-7-Isojasmonic acid CoA. (+)-7-Isojasmonic acid CoA + Acetyl-CoA <=> CoA + 3-Oxo-OPC4-CoA (R07899, EC 2.3.1.16). Catalysed by acetyl-CoA acyltransferase: fadA, HU722_0020125.
* (R)-3-Hydroxybutanoyl-CoA <=> Crotonoyl-CoA. (R)-3-Hydroxybutanoyl-CoA <=> Crotonoyl-CoA + H2O (R03027, EC 4.2.1.55). Catalysed by 3-hydroxybutyryl-CoA dehydratase: HU722_0023080.
* 2-Oxoglutarate <=> L-Glutamate. L-Glutamate + NADP+ + H2O <=> 2-Oxoglutarate + Ammonia + NADPH + H+ (R00248, EC 1.4.1.13, 1.4.1.4). Catalysed by glutamate dehydrogenase (NADP+): gdhA (HU722_0025565); glutamate synthase (NADPH) large chain: gltB (HU722_0002985); glutamate synthase (NADPH) small chain: HU722_0002990.
* D-Erythrose 4-phosphate + Glycerone phosphate <=> Sedoheptulose 1,7-bisphosphate. Sedoheptulose 1,7-bisphosphate <=> Glycerone phosphate + D-Erythrose 4-phosphate (R01829, EC 4.1.2.13). Catalysed by fructose-bisphosphate aldolase, class II: fba.
* 5'-Methylthioadenosine <=> S-Methyl-5-thio-D-ribose 1-phosphate. 5'-Methylthioadenosine + Orthophosphate <=> Adenine + S-Methyl-5-thio-D-ribose 1-phosphate (R01402, EC 2.4.2.28). Catalysed by purine-nucleoside/S-methyl-5'-thioadenosine phosphorylase / adenosine deaminase: pgeF.
* S-Methyl-5-thio-D-ribose 1-phosphate <=> S-Methyl-5-thio-D-ribulose 1-phosphate (R04420, EC 5.3.1.23). Catalysed by methylthioribose-1-phosphate isomerase: mtnA (HU722_0009175).
* 2-Hydroxy-3-keto-5-methylthiopentenyl-1-phosphate <=> 1,2-Dihydroxy-5-(methylthio)pent-1-en-3-one. 2-Hydroxy-3-keto-5-methylthiopentenyl-1-phosphate + H2O <=> 1,2-Dihydroxy-5-(methylthio)pent-1-en-3-one + Orthophosphate (R07394, EC 3.1.3.87). Catalysed by 2-hydroxy-3-keto-5-methylthiopentenyl-1-phosphate phosphatase: HU722_0006800.
* 1,2-Dihydroxy-5-(methylthio)pent-1-en-3-one <=> 4-Methylthio-2-oxobutanoic acid. 1,2-Dihydroxy-5-(methylthio)pent-1-en-3-one + Oxygen <=> 4-Methylthio-2-oxobutanoic acid + Formate (R07364, EC 1.13.11.54). Catalysed by 1,2-dihydroxy-3-keto-5-methylthiopentene dioxygenase: HU722_0020210.
* 4-Methylthio-2-oxobutanoic acid <=> L-Methionine. 4-Methylthio-2-oxobutanoic acid + L-Glutamate <=> L-Methionine + 2-Oxoglutarate (R07396, EC 2.6.1.57). Catalysed by aromatic-amino-acid transaminase: HU722_0019530.
* trans-Anhydromevalonate 5-phosphate <=> Isopentenyl phosphate. trans-Anhydromevalonate 5-phosphate <=> Isopentenyl phosphate + CO2 (R12895, EC 4.1.1.126). Catalysed by flavin prenyltransferase: ubiX.
* Phosphoenolpyruvate <=> Pyruvate. ATP + Pyruvate <=> ADP + Phosphoenolpyruvate (R00200, EC 2.7.1.40). Catalysed by pyruvate kinase: pyk (HU722_0009850), pyk (HU722_0023615).
* 1,4-Dihydroxy-2-naphthoyl-CoA <=> 1,4-Dihydroxy-2-naphthoate. 1,4-Dihydroxy-2-naphthoyl-CoA + H2O <=> 1,4-Dihydroxy-2-naphthoate + CoA (R07262, EC 3.1.2.28). Catalysed by 1,4-dihydroxy-2-naphthoyl-CoA hydrolase: HU722_0010075.
* 2-Phosphoglycolate <=> Glycolate. 2-Phosphoglycolate + H2O <=> Glycolate + Orthophosphate (R01334, EC 3.1.3.18). Catalysed by phosphoglycolate phosphatase: HU722_0001245, HU722_0016030, HU722_0022485, HU722_0026825.
* Glyoxylate + L-Glutamate <=> 2-Oxoglutarate + Glycine. Glycine + 2-Oxoglutarate <=> Glyoxylate + L-Glutamate (R00372, EC 2.6.1.-). Catalysed by 2-aminoadipate transaminase: HU722_0020445.
* Glyoxylate <=> Glycine. L-Alanine + Glyoxylate <=> Pyruvate + Glycine (R00369, EC 2.6.1.-). Catalysed by 2-aminoadipate transaminase: HU722_0020445.
* Hydroxypyruvate <=> D-Glycerate. D-Glycerate + NADP+ <=> Hydroxypyruvate + NADPH + H+ (R01392, EC 1.1.1.79, 1.1.1.81). Catalysed by glyoxylate/hydroxypyruvate/2-ketogluconate reductase: HU722_0006045; glyoxylate/hydroxypyruvate reductase: HU722_0018920.
* Uridine <=> alpha-D-Ribose 1-phosphate. Uridine + Orthophosphate <=> Uracil + alpha-D-Ribose 1-phosphate (R01876, EC 2.4.2.2). Catalysed by purine/pyrimidine-nucleoside phosphorylase: HU722_0020675.
* Demethylmenaquinol <=> Menaquinol. Demethylmenaquinol + S-Adenosyl-L-methionine <=> Menaquinol + S-Adenosyl-L-homocysteine (R09736, EC 2.1.1.163). Catalysed by demethylmenaquinone methyltransferase / 2-methoxy-6-polyprenyl-1,4-benzoquinol methylase: ubiE.
* D-Xylulose <=> D-Xylulose 5-phosphate. ATP + D-Xylulose <=> ADP + D-Xylulose 5-phosphate (R01639, EC 2.7.1.17). Catalysed by xylulokinase: xylB (HU722_0013550), xylB (HU722_0014505).
* trans-Cinnamate <=> cis-3-(3-Carboxyethenyl)-3,5-cyclohexadiene-1,2-diol. trans-Cinnamate + Oxygen + NADH + H+ <=> cis-3-(3-Carboxyethenyl)-3,5-cyclohexadiene-1,2-diol + NAD+ (R06783, EC 1.14.12.19). Catalysed by 3-phenylpropionate/trans-cinnamate dioxygenase ferredoxin reductase component: HU722_0012025; 3-phenylpropionate/trans-cinnamate dioxygenase ferredoxin component: HU722_0012020.
* 5-Carboxy-2-pentenoyl-CoA <=> (3S)-3-Hydroxyadipyl-CoA. 5-Carboxy-2-pentenoyl-CoA + H2O <=> (3S)-3-Hydroxyadipyl-CoA (R06942, EC 4.2.1.17). Catalysed by enoyl-CoA hydratase: HU722_0015265; 3-hydroxyacyl-CoA dehydrogenase / enoyl-CoA hydratase / 3-hydroxybutyryl-CoA epimerase: HU722_0022230; 3-hydroxyacyl-CoA dehydrogenase / enoyl-CoA hydratase / 3-hydroxybutyryl-CoA epimerase / enoyl-CoA isomerase: fadB.
* (3S)-3-Hydroxyadipyl-CoA <=> 3-Oxoadipyl-CoA. (3S)-3-Hydroxyadipyl-CoA + NAD+ <=> 3-Oxoadipyl-CoA + NADH + H+ (R06941, EC 1.1.1.35). Catalysed by 3-hydroxyacyl-CoA dehydrogenase / enoyl-CoA hydratase / 3-hydroxybutyryl-CoA epimerase: HU722_0022230; 3-hydroxyacyl-CoA dehydrogenase / enoyl-CoA hydratase / 3-hydroxybutyryl-CoA epimerase / enoyl-CoA isomerase: fadB.
* 3-Oxoadipyl-CoA <=> Succinyl-CoA. Succinyl-CoA + Acetyl-CoA <=> CoA + 3-Oxoadipyl-CoA (R00829, EC 2.3.1.16). Catalysed by acetyl-CoA acyltransferase: fadA, HU722_0020125.
* Coproporphyrin III <=> Fe-coproporphyrin III. Fe-coproporphyrin III + 2 H+ <=> Coproporphyrin III + Fe2+ (R11329, EC 4.99.1.9). Catalysed by protoporphyrin/coproporphyrin ferrochelatase: hemH.
* L-Galactose <=> L-Galactono-1,4-lactone. L-Galactose + NAD+ <=> L-Galactono-1,4-lactone + NADH + H+ (R07675, EC 1.1.1.122). Catalysed by D-threo-aldose 1-dehydrogenase: HU722_0012790.
* Oxaloacetate <=> L-Aspartate. L-Aspartate + 2-Oxoglutarate <=> Oxaloacetate + L-Glutamate (R00355, EC 2.6.1.1). Catalysed by aspartate aminotransferase: HU722_0019960; aspartate aminotransferase: HU722_0020975.
* Pyruvate <=> L-Alanine. L-Alanine + 2-Oxoglutarate <=> Pyruvate + L-Glutamate (R00258, EC 2.6.1.2). Catalysed by alanine-synthesizing transaminase: HU722_0009600.
* N-Acetyl-L-citrulline <=> L-Citrulline. N-Acetyl-L-citrulline + H2O <=> Acetate + L-Citrulline (R09107, EC 3.5.1.16). Catalysed by acetylornithine deacetylase: argE.
* Anthraniloyl-CoA <=> 2-Methylquinolin-4-ol. Anthraniloyl-CoA + 2 Malonyl-CoA <=> 2-Methylquinolin-4-ol + 3 CO2 + 3 CoA (R12049, EC 2.3.1.-). Catalysed by acyl carrier protein: HU722_0003095, HU722_0003100, acpP (HU722_0022445).
* Indoleglycerol phosphate <=> Indole. Indoleglycerol phosphate <=> Indole + D-Glyceraldehyde 3-phosphate (R02340, EC 4.2.1.20). Catalysed by tryptophan synthase alpha chain: trpA; tryptophan synthase beta chain: trpB.
* Acetyl phosphate <=> Acetyl-CoA. Acetyl-CoA + Orthophosphate <=> CoA + Acetyl phosphate (R00230, EC 2.3.1.8). Catalysed by phosphate acetyltransferase: pta (HU722_0005010).
* Acetate <=> Acetyl-CoA. ATP + Acetate + CoA <=> AMP + Diphosphate + Acetyl-CoA (R00235, EC 6.2.1.1). Catalysed by acetyl-CoA synthetase: HU722_0011710, acs (HU722_0022750), acs (HU722_0025005).
* L-Gulonate <=> L-Gulono-1,4-lactone. L-Gulono-1,4-lactone + H2O <=> L-Gulonate (R02933, EC 3.1.1.17). Catalysed by gluconolactonase: HU722_0016415.
* 5,10-Methylenetetrahydrofolate <=> 5-Methyltetrahydrofolate. 5-Methyltetrahydrofolate + NAD+ <=> 5,10-Methylenetetrahydrofolate + NADH + H+ (R07168, EC 1.5.1.54). Catalysed by methylenetetrahydrofolate reductase (NADH): metF (HU722_0027600).
* L-4-Hydroxyphenylglycine + L-Arginine + L-Serine <=> Nocardicin G. 5 ATP + 3 L-4-Hydroxyphenylglycine + L-Arginine + L-Serine + H2O <=> 5 AMP + 5 Diphosphate + Nocardicin G + L-4-Hydroxyphenylglycyl-L-arginine (R10880). Catalysed by MbtH protein: HU722_0020560.
* Nocardicin G <=> Isonocardicin C. S-Adenosyl-L-methionine + Nocardicin G <=> 5'-Methylthioadenosine + Isonocardicin C (R10881, EC 2.5.1.38). Catalysed by isonocardicin synthase: HU722_0017545.
* Nocardicin E <=> Isonocardicin A. S-Adenosyl-L-methionine + Nocardicin E <=> 5'-Methylthioadenosine + Isonocardicin A (R03072, EC 2.5.1.38). Catalysed by isonocardicin synthase: HU722_0017545.
* 2-Dehydro-3-deoxy-D-gluconate <=> 2-Dehydro-3-deoxy-6-phospho-D-gluconate. ATP + 2-Dehydro-3-deoxy-D-gluconate <=> ADP + 2-Dehydro-3-deoxy-6-phospho-D-gluconate (R01541, EC 2.7.1.45). Catalysed by 2-dehydro-3-deoxygluconokinase: HU722_0016870.
* D-Glyceraldehyde 3-phosphate <=> 3-Phospho-D-glycerate. D-Glyceraldehyde 3-phosphate + NADP+ + H2O <=> 3-Phospho-D-glycerate + NADPH + H+ (R01058, EC 1.2.1.9). Catalysed by glyceraldehyde-3-phosphate dehydrogenase (NADP+): HU722_0018090.
* 5-Aminopentanal <=> 5-Aminopentanoate. 5-Aminopentanal + NAD+ + H2O <=> 5-Aminopentanoate + NADH + H+ (R12215, EC 1.2.1.19). Catalysed by aminobutyraldehyde dehydrogenase: HU722_0007125, HU722_0007150.
* Thiamin monophosphate <=> Thiamine. Thiamin monophosphate + H2O <=> Thiamine + Orthophosphate (R02135, EC 3.1.3.100). Catalysed by ribosome biogenesis GTPase / thiamine phosphate phosphatase: rsgA (HU722_0003470).
* UDP-N-acetyl-alpha-D-glucosamine <=> UDP-2-acetamido-4-dehydro-2,6-dideoxyglucose. UDP-N-acetyl-alpha-D-glucosamine <=> UDP-2-acetamido-4-dehydro-2,6-dideoxyglucose + H2O (R10266, EC 4.2.1.135). Catalysed by UDP-N-acetylglucosamine 4,6-dehydratase: HU722_0009255.
* 2-trans,6-trans-Farnesal <=> Farnesoic acid. 2-trans,6-trans-Farnesal + NAD+ + H2O <=> Farnesoic acid + NADH + H+ (R08146, EC 1.2.1.3). Catalysed by aldehyde dehydrogenase (NAD+): HU722_0019020.
* Maleic acid <=> Fumarate (R01087, EC 5.2.1.1). Catalysed by maleate isomerase: HU722_0014850.
* L-Threonine <=> 2-Oxobutanoate. L-Threonine <=> 2-Oxobutanoate + Ammonia (R00996, EC 4.3.1.19). Catalysed by threonine dehydratase: ilvA.
* L-Cystathionine <=> L-Cysteine. L-Cystathionine + H2O <=> L-Cysteine + Ammonia + 2-Oxobutanoate (R01001, EC 4.4.1.1). Catalysed by cystathionine gamma-lyase: HU722_0016170.
* 7,8-Dihydroneopterin 3'-triphosphate <=> 6-Pyruvoyltetrahydropterin. 7,8-Dihydroneopterin 3'-triphosphate <=> 6-Pyruvoyltetrahydropterin + Triphosphate (R04286, EC 4.2.3.12). Catalysed by 6-pyruvoyltetrahydropterin/6-carboxytetrahydropterin synthase: queD.
* Ammonia <=> L-Glutamine. ATP + L-Glutamate + Ammonia <=> ADP + Orthophosphate + L-Glutamine (R00253, EC 6.3.1.2). Catalysed by glutamine synthetase: glnA (HU722_0002645), HU722_0008560, HU722_0011230, glnT (HU722_0011520), HU722_0019975, HU722_0028225, HU722_0028230.
* Propanoyl-CoA <=> Propenoyl-CoA. Electron-transferring flavoprotein + Propanoyl-CoA <=> Reduced electron-transferring flavoprotein + Propenoyl-CoA (R04432, EC 1.3.8.1). Catalysed by butyryl-CoA dehydrogenase: HU722_0015270.
* 3-Oxopropanoate <=> Acetyl-CoA. 3-Oxopropanoate + CoA + NAD+ <=> Acetyl-CoA + CO2 + NADH + H+ (R00705, EC 1.2.1.18, 1.2.1.27). Catalysed by malonate-semialdehyde dehydrogenase (acetylating) / methylmalonate-semialdehyde dehydrogenase: HU722_0004550, HU722_0011770, HU722_0024785.
* 3-Oxopropanoate <=> Acetyl-CoA. 3-Oxopropanoate + CoA + NADP+ <=> Acetyl-CoA + CO2 + NADPH + H+ (R00706, EC 1.2.1.18). Catalysed by malonate-semialdehyde dehydrogenase (acetylating) / methylmalonate-semialdehyde dehydrogenase: HU722_0004550, HU722_0011770, HU722_0024785.
* Acetoacetate <=> (R)-3-Hydroxybutanoate. (R)-3-Hydroxybutanoate + NAD+ <=> Acetoacetate + NADH + H+ (R01361, EC 1.1.1.30). Catalysed by 3-hydroxybutyrate dehydrogenase: HU722_0016850.
* 3-Aminopropanal <=> beta-Alanine. 3-Aminopropanal + NAD+ + H2O <=> beta-Alanine + NADH + H+ (R00904, EC 1.2.1.3). Catalysed by aldehyde dehydrogenase (NAD+): HU722_0019020.
* 8-Amino-7-(carboxyamino)nonanoate <=> Dethiobiotin. 8-Amino-7-(carboxyamino)nonanoate + ATP <=> Dethiobiotin + ADP + Orthophosphate (R12934, EC 6.3.3.3). Catalysed by dethiobiotin synthetase: bioD.

The pathway described above: Metabolic pathways - Pseudomonas tritici
KEGG pathway ptrt01100
